Reactions with no subsystem in an organism or community that the file does not name (part 2 of 2)
Subsystem of Finegoldia_0 (cgj-tang/MAMBO_MCMC_run), a genome-scale metabolic model of an organism or community that the file does not name. It holds 235 reactions and 144 genes.

- H+ + Malonyl-acyl-carrierprotein- + 11-methyl-dodecanoyl-ACP -> CO2 + ACP + 13-methyl-3-oxo-tetra-decanoyl-ACP in the cytosol_0. 11-methyl-dodecanoyl-ACP:malonyl-[acyl-carrier-protein] C-acyltransferase (decarboxylating) (EC 2.3.1.0), encoded by unknown gene.
- NADPH + H+ + 13-methyl-3-oxo-tetra-decanoyl-ACP <-> NADP + 13-methyl-3-hydroxy-tetra-decanoyl-ACP in the cytosol_0. 13-methyl-3-oxo-tetra-decanoyl-ACP:NADP+ oxidoreductase (EC 1.1.1.0), encoded by kb|g.1997.peg.181.
- 13-methyl-3-hydroxy-tetra-decanoyl-ACP -> H2O + 13-methyl-trans-tetra-dec-2-enoyl-ACP in the cytosol_0. 13-methyl-3-hydroxy-tetra-decanoyl-ACP hydro-lyase (EC 4.2.1.0), encoded by unknown gene.
- NADPH + H+ + 13-methyl-trans-tetra-dec-2-enoyl-ACP -> NADP + 13-methyl-tetra-decanoyl-ACP in the cytosol_0. 13-methyl-trans-tetra-dec-2-enoyl-ACP:NADP+ oxidoreductase (A-specific) (EC 1.3.1.0), encoded by unknown gene.
- H+ + Malonyl-acyl-carrierprotein- + 5-methyl-hexanoyl-ACP -> CO2 + ACP + 7-methyl-3-oxo-octanoyl-ACP in the cytosol_0. 5-methyl-hexanoyl-ACP:malonyl-[acyl-carrier-protein] C-acyltransferase (decarboxylating) (EC 2.3.1.0), encoded by unknown gene.
- NADPH + H+ + 7-methyl-3-oxo-octanoyl-ACP <-> NADP + 7-methyl-3-hydroxy-octanoyl-ACP in the cytosol_0. 7-methyl-3-oxo-octanoyl-ACP:NADP+ oxidoreductase (EC 1.1.1.0), encoded by kb|g.1997.peg.181.
- 7-methyl-3-hydroxy-octanoyl-ACP -> H2O + 7-methyl-trans-oct-2-enoyl-ACP in the cytosol_0. 7-methyl-3-hydroxy-octanoyl-ACP hydro-lyase (EC 4.2.1.0), encoded by unknown gene.
- NADPH + H+ + 7-methyl-trans-oct-2-enoyl-ACP -> NADP + 7-methyl-octanoyl-ACP in the cytosol_0. 7-methyl-trans-oct-2-enoyl-ACP:NADP+ oxidoreductase (A-specific) (EC 1.3.1.0), encoded by unknown gene.
- H+ + Malonyl-acyl-carrierprotein- + 7-methyl-octanoyl-ACP -> CO2 + ACP + 9-methyl-3-oxo-decanoyl-ACP in the cytosol_0. 7-methyl-octanoyl-ACP:malonyl-[acyl-carrier-protein] C-acyltransferase (decarboxylating) (EC 2.3.1.0), encoded by unknown gene.
- NADPH + H+ + 9-methyl-3-oxo-decanoyl-ACP <-> NADP + 9-methyl-3-hydroxy-decanoyl-ACP in the cytosol_0. 9-methyl-3-oxo-decanoyl-ACP:NADP+ oxidoreductase (EC 1.1.1.0), encoded by kb|g.1997.peg.181.
- 9-methyl-3-hydroxy-decanoyl-ACP -> H2O + 9-methyl-trans-dec-2-enoyl-ACP in the cytosol_0. 9-methyl-3-hydroxy-decanoyl-ACP hydro-lyase (EC 4.2.1.0), encoded by unknown gene.
- NADPH + H+ + 9-methyl-trans-dec-2-enoyl-ACP -> NADP + 9-methyl-decanoyl-ACP in the cytosol_0. 9-methyl-trans-dec-2-enoyl-ACP:NADP+ oxidoreductase (A-specific) (EC 1.3.1.0), encoded by unknown gene.
- NADPH + H+ + 5-methyl-3-oxo-hexanoyl-ACP <-> NADP + 5-methyl-3-hydroxy-hexanoyl-ACP in the cytosol_0. 5-methyl-3-oxo-hexanoyl-ACP:NADP+ oxidoreductase (EC 1.1.1.0), encoded by kb|g.1997.peg.181.
- 5-methyl-3-hydroxy-hexanoyl-ACP -> H2O + 5-methyl-trans-hex-2-enoyl-ACP in the cytosol_0. 5-methyl-3-hydroxy-hexanoyl-ACP hydro-lyase (EC 4.2.1.0), encoded by unknown gene.
- NADH + H+ + 5-methyl-trans-hex-2-enoyl-ACP -> NAD + 5-methyl-hexanoyl-ACP in the cytosol_0. 5-methyl-trans-hex-2-enoyl-ACP:NAD+ oxidoreductase (A-specific) (EC 1.3.1.0), encoded by unknown gene.
- NADPH + H+ + 5-methyl-trans-hex-2-enoyl-ACP -> NADP + 5-methyl-hexanoyl-ACP in the cytosol_0. 5-methyl-trans-hex-2-enoyl-ACP:NADP+ oxidoreductase (A-specific) (EC 1.3.1.0), encoded by unknown gene.
- CTP + 1,2-dioctadecanoyl-sn-glycerol 3-phosphate <-> PPi + CDP-1,2-dioctadecanoylglycerol in the cytosol_0. CDP-diacylglycerol synthetase (n-C18:0) (EC 2.7.7.41), encoded by kb|g.1997.peg.1225.
- Glycerol-3-phosphate + CDP-1,2-dioctadecanoylglycerol <-> CMP + Phosphatidylglycerophosphate dioctadecanoyl in the cytosol_0. Phosphatidylglycerol synthase (n-C18:0) (EC 2.7.8.5), encoded by kb|g.1997.peg.1027.
- H2O + Phosphatidylglycerophosphate dioctadecanoyl -> Phosphate + H+ + Phosphatidylglycerol dioctadecanoyl in the cytosol_0. phosphatidylglycerol phosphate phosphatase (n-C18:0) (EC 3.1.3.27), encoded by unknown gene.
- L-Serine + CDP-1,2-dioctadecanoylglycerol -> CMP + H+ + phosphatidylserine dioctadecanoyl in the cytosol_0. Phosphatidylserine syntase (n-C18:0) (EC 2.7.8.8), encoded by unknown gene.
- 2 H+ + phosphatidylserine dioctadecanoyl -> CO2 + phosphatidylethanolamine dioctadecanoyl in the cytosol_0. Phosphatidylserine decarboxylase (n-C18:0) (EC 4.1.1.65), encoded by unknown gene.
- ATP + 1,2-Diacyl-sn-glycerol dioctadecanoyl <-> ADP + 1,2-dioctadecanoyl-sn-glycerol 3-phosphate in the cytosol_0. diacylglycerol kinase (n-C18:0) (EC 2.7.1.107), encoded by kb|g.1997.peg.1404.
- Palmitoyl-CoA + 1-hexadecanoyl-sn-glycerol 3-phosphate -> CoA + 1,2-dihexadecanoyl-sn-glycerol 3-phosphate in the cytosol_0. palmitoyl-1-acylglycerol-3-phosphate O-acyltransferase (EC 2.3.1.51), encoded by kb|g.1997.peg.757.
- Palmitoyl-ACP + 1-hexadecanoyl-sn-glycerol 3-phosphate -> ACP + 1,2-dihexadecanoyl-sn-glycerol 3-phosphate in the cytosol_0. 1-hexadecanoyl-sn-glycerol 3-phosphate O-acyltransferase (n-C16:0) (EC 2.3.1.51), encoded by kb|g.1997.peg.757.
- -> DNA replication in the cytosol_0. DNA replication, encoded by (kb|g.1997.peg.1035) and (kb|g.1997.peg.1074) and (kb|g.1997.peg.789) and unknown gene and (kb|g.1997.peg.79) and (kb|g.1997.peg.1375) and ((kb|g.1997.peg.983) or (kb|g.1997.peg.1358) or (kb|g.1997.peg.1736) or (kb|g.1997.peg.361)) and (kb|g.1997.peg.795) and (kb|g.1997.peg.25) and (kb|g.1997.peg.706) and unknown genes and (kb|g.1997.peg.330) and unknown gene and (kb|g.1997.peg.1275) and (kb|g.1997.peg.1331) and (kb|g.1997.peg.1160) and ((kb|g.1997.peg.242) or (kb|g.1997.peg.1454)) and (kb|g.1997.peg.1471) and (kb|g.1997.peg.1630) and (kb|g.1997.peg.1073) and (kb|g.1997.peg.328) and unknown gene.
- NADH + H+ + (2E)-Tetradecenoyl-CoA -> NAD + Myristoyl-CoA in the cytosol_0. acyl-CoA dehydrogenase (tetradecanoyl-CoA), encoded by (kb|g.1997.peg.1694) or (kb|g.1997.peg.1447) or (kb|g.1997.peg.1106).
- Glycerol-3-phosphate + Myristoyl-CoA -> CoA + 1-tetradecanoyl-sn-glycerol 3-phosphate in the cytosol_0. myristoyl-glycerol-3-phosphate O-acyltransferase (EC 2.3.1.15), encoded by (kb|g.1997.peg.670) and (kb|g.1997.peg.610).
- Myristoyl-CoA + 1-tetradecanoyl-sn-glycerol 3-phosphate -> CoA + 1,2-ditetradecanoyl-sn-glycerol 3-phosphate in the cytosol_0. myristoyl-1-acylglycerol-3-phosphate O-acyltransferase (EC 2.3.1.51), encoded by kb|g.1997.peg.757.
- ATP + 1,2-Diacyl-sn-glycerol ditetradecanoyl <-> ADP + 1,2-ditetradecanoyl-sn-glycerol 3-phosphate in the cytosol_0. diacylglycerol kinase (n-C14:0) (EC 2.7.1.107), encoded by kb|g.1997.peg.1404.
- CTP + 1,2-ditetradecanoyl-sn-glycerol 3-phosphate <-> PPi + CDP-1,2-ditetradecanoylglycerol in the cytosol_0. CDP-diacylglycerol synthetase (n-C14:0) (EC 2.7.7.41), encoded by kb|g.1997.peg.1225.
- Glycerol-3-phosphate + CDP-1,2-ditetradecanoylglycerol <-> CMP + Phosphatidylglycerophosphate ditetradecanoyl in the cytosol_0. Phosphatidylglycerol synthase (n-C14:0) (EC 2.7.8.5), encoded by kb|g.1997.peg.1027.
- Myristoyl-ACP + 1-tetradecanoyl-sn-glycerol 3-phosphate -> ACP + 1,2-ditetradecanoyl-sn-glycerol 3-phosphate in the cytosol_0. 1-tetradecanoyl-sn-glycerol 3-phosphate O-acyltransferase (n-C14:0) (EC 2.3.1.51), encoded by kb|g.1997.peg.757.
- Glycerol-3-phosphate + fa4coa -> CoA + 1-anteisopentadecanoyl-sn-glycerol 3-phosphate in the cytosol_0. anteisopentadecanoyl-glycerol-3-phosphate O-acyltransferase (EC 2.3.1.15), encoded by (kb|g.1997.peg.670) and (kb|g.1997.peg.610).
- fa4coa + 1-anteisopentadecanoyl-sn-glycerol 3-phosphate -> CoA + 1,2-dianteisopentadecanoyl-sn-glycerol 3-phosphate in the cytosol_0. anteisopentadecanoyl-1-acylglycerol-3-phosphate O-acyltransferase (EC 2.3.1.51), encoded by kb|g.1997.peg.757.
- ATP + 1,2-Dianteisopentadecanoyl-sn-glycerol <-> ADP + 1,2-dianteisopentadecanoyl-sn-glycerol 3-phosphate in the cytosol_0. anteisopentadecanoyl-Diacylglycerol kinase (EC 2.7.1.107), encoded by kb|g.1997.peg.1404.
- CTP + 1,2-dianteisopentadecanoyl-sn-glycerol 3-phosphate <-> PPi + CDP-1,2-dianteisopentadecanoylglycerol in the cytosol_0. anteisopentadecanoyl-phosphatidate cytidylyltransferase (EC 2.7.7.41), encoded by kb|g.1997.peg.1225.
- Glycerol-3-phosphate + CDP-1,2-dianteisopentadecanoylglycerol <-> CMP + Dianteisopentadecanoylphosphatidylglycerophosphate in the cytosol_0. anteisopentadecanoyl-CDPdiacylglycerol:sn-glycerol-3-phosphate 3-phosphatidyltransferase (EC 2.7.8.5), encoded by kb|g.1997.peg.1027.
- Glycerol-3-phosphate + Octadecanoyl-ACP -> ACP + 1-octadecanoyl-sn-glycerol 3-phosphate in the cytosol_0. glycerol-3-phosphate acyltransferase (C18:0) (EC 2.3.1.15), encoded by (kb|g.1997.peg.670) and (kb|g.1997.peg.610).
- strcoa + 1-octadecanoyl-sn-glycerol 3-phosphate -> CoA + 1,2-dioctadecanoyl-sn-glycerol 3-phosphate in the cytosol_0. stearoyl-1-acylglycerol-3-phosphate O-acyltransferase (EC 2.3.1.51), encoded by kb|g.1997.peg.757.
- NADPH + H+ + 3-Oxooctodecanoyl-ACP <-> NADP + 3-Hydroxyoctodecanoyl-ACP in the cytosol_0. 3-Hydroxyoctodecanoyl-ACP:NADP+ oxidoreductase (EC 1.1.1.0), encoded by kb|g.1997.peg.181.
- ATP + 1,2-Diisopentadecanoyl-sn-glycerol <-> ADP + 1,2-diisopentadecanoyl-sn-glycerol 3-phosphate in the cytosol_0. isopentadecanoyl-Diacylglycerol kinase (EC 2.7.1.107), encoded by kb|g.1997.peg.1404.
- CTP + 1,2-diisopentadecanoyl-sn-glycerol 3-phosphate <-> PPi + CDP-1,2-diisopentadecanoylglycerol in the cytosol_0. isopentadecanoyl-phosphatidate cytidylyltransferase (EC 2.7.7.41), encoded by kb|g.1997.peg.1225.
- Glycerol-3-phosphate + CDP-1,2-diisopentadecanoylglycerol <-> CMP + Diisopentadecanoylphosphatidylglycerophosphate in the cytosol_0. isopentadecanoyl-CDPdiacylglycerol:sn-glycerol-3-phosphate 3-phosphatidyltransferase (EC 2.7.8.5), encoded by kb|g.1997.peg.1027.
- NADPH + H+ + 8-methyl-3-oxo-nonanoyl-ACP <-> NADP + 8-methyl-3-hydroxy-nonanoyl-ACP in the cytosol_0. 8-methyl-3-oxo-nonanoyl-ACP:NADP+ oxidoreductase (EC 1.1.1.0), encoded by kb|g.1997.peg.181.
- ATP + 1,2-Diacyl-sn-glycerol dioctadec-11-enoyl <-> ADP + 1,2-dioctadec-11-enoyl-sn-glycerol 3-phosphate in the cytosol_0. diacylglycerol kinase (n-C18:1) (EC 2.7.1.107), encoded by kb|g.1997.peg.1404.
- CTP + 1,2-dioctadec-11-enoyl-sn-glycerol 3-phosphate <-> PPi + CDP-1,2-dioctadec-11-enoylglycerol in the cytosol_0. CDP-diacylglycerol synthetase (n-C18:1) (EC 2.7.7.41), encoded by kb|g.1997.peg.1225.
- Glycerol-3-phosphate + CDP-1,2-dioctadec-11-enoylglycerol <-> CMP + Phosphatidylglycerophosphate dioctadec-11-enoyl in the cytosol_0. Phosphatidylglycerol synthase (n-C18:1) (EC 2.7.8.5), encoded by kb|g.1997.peg.1027.
- H2O2 + trdrd -> 2 H2O + trdox in the cytosol_0. hydrogen peroxide reductase (thioredoxin) (EC 1.11.1.-), encoded by (kb|g.1997.peg.207) or (kb|g.1997.peg.1390).
- Glycerol-3-phosphate + Octadecenoyl-ACP -> ACP + 1-octadec-11-enoyl-sn-glycerol 3-phosphate in the cytosol_0. glycerol-3-phosphate acyltransferase (C18:1) (EC 2.3.1.15), encoded by (kb|g.1997.peg.670) and (kb|g.1997.peg.610).
- Octadecenoyl-ACP + 1-octadec-11-enoyl-sn-glycerol 3-phosphate -> ACP + 1,2-dioctadec-11-enoyl-sn-glycerol 3-phosphate in the cytosol_0. 1-octadec-7-enoyl-sn-glycerol 3-phosphate O-acyltransferase (n-C18:1) (EC 2.3.1.51), encoded by kb|g.1997.peg.757.
- -> RNA transcription in the cytosol_0. RNA transcription, encoded by unknown genes and (kb|g.1997.peg.914) and unknown gene and (kb|g.1997.peg.1041) and unknown gene and (kb|g.1997.peg.1065) and (kb|g.1997.peg.1725) and (kb|g.1997.peg.399) and (kb|g.1997.peg.138) and (kb|g.1997.peg.619) and (kb|g.1997.peg.1029) and (kb|g.1997.peg.1107).
- Maltose + Maltohexaose <-> D-Glucose + Maltoheptaose in the cytosol_0. Amylomaltase (maltohexaose) (EC 2.4.1.25), encoded by kb|g.1997.peg.791.
- Glycerol-3-phosphate + Myristoyl-ACP -> ACP + 1-tetradecanoyl-sn-glycerol 3-phosphate in the cytosol_0. glycerol-3-phosphate acyltransferase (C14:0) (EC 2.3.1.15), encoded by (kb|g.1997.peg.670) and (kb|g.1997.peg.610).
- NADPH + H+ + 12-methyl-3-oxo-tridecanoyl-ACP <-> NADP + 12-methyl-3-hydroxy-tridecanoyl-ACP in the cytosol_0. 12-methyl-3-oxo-tridecanoyl-ACP:NADP+ oxidoreductase (EC 1.1.1.0), encoded by kb|g.1997.peg.181.
- NADPH + H+ + 14-methyl-3-oxo-pentadecanoyl-ACP <-> NADP + 14-methyl-3-hydroxy-pentadecanoyl-ACP in the cytosol_0. 14-methyl-3-oxo-pentadecanoyl-ACP:NADP+ oxidoreductase (EC 1.1.1.0), encoded by kb|g.1997.peg.181.
- NADH + H+ + (2E)-Dodecenoyl-CoA -> NAD + Lauroyl-CoA in the cytosol_0. acyl-CoA dehydrogenase (dodecanoyl-CoA), encoded by (kb|g.1997.peg.1694) or (kb|g.1997.peg.1447) or (kb|g.1997.peg.1106).
- Glycerol-3-phosphate + fa3coa -> CoA + 1-isopentadecanoyl-sn-glycerol 3-phosphate in the cytosol_0. isopentadecanoyl-glycerol-3-phosphate O-acyltransferase (EC 2.3.1.15), encoded by (kb|g.1997.peg.670) and (kb|g.1997.peg.610).
- fa3coa + 1-isopentadecanoyl-sn-glycerol 3-phosphate -> CoA + 1,2-diisopentadecanoyl-sn-glycerol 3-phosphate in the cytosol_0. isopentadecanoyl-1-acylglycerol-3-phosphate O-acyltransferase (EC 2.3.1.51), encoded by kb|g.1997.peg.757.
- NADH + H+ + (2E)-Hexadecenoyl-CoA -> NAD + Palmitoyl-CoA in the cytosol_0. acyl-CoA dehydrogenase (hexadecanoyl-CoA), encoded by (kb|g.1997.peg.1694) or (kb|g.1997.peg.1447) or (kb|g.1997.peg.1106).
- Glycerol-3-phosphate + Palmitoyl-CoA -> CoA + 1-hexadecanoyl-sn-glycerol 3-phosphate in the cytosol_0. palmitoyl-glycerol-3-phosphate O-acyltransferase (EC 2.3.1.15), encoded by (kb|g.1997.peg.670) and (kb|g.1997.peg.610).
- NADPH + H+ + 4-methyl-3-oxo-pentanoyl-ACP <-> NADP + 4-methyl-3-hydroxy-pentanoyl-ACP in the cytosol_0. 4-methyl-3-oxo-pentanoyl-ACP:NADP+ oxidoreductase (EC 1.1.1.0), encoded by kb|g.1997.peg.181.
- ATP + 1,2-Diacyl-sn-glycerol ditetradec-7-enoyl <-> ADP + 1,2-ditetradec-7-enoyl-sn-glycerol 3-phosphate in the cytosol_0. diacylglycerol kinase (n-C14:1) (EC 2.7.1.107), encoded by kb|g.1997.peg.1404.
- CTP + 1,2-ditetradec-7-enoyl-sn-glycerol 3-phosphate <-> PPi + CDP-1,2-ditetradec-7-enoylglycerol in the cytosol_0. CDP-diacylglycerol synthetase (n-C14:1) (EC 2.7.7.41), encoded by kb|g.1997.peg.1225.
- Glycerol-3-phosphate + CDP-1,2-ditetradec-7-enoylglycerol <-> CMP + Phosphatidylglycerophosphate ditetradec-7-enoyl in the cytosol_0. Phosphatidylglycerol synthase (n-C14:1) (EC 2.7.8.5), encoded by kb|g.1997.peg.1027.
- NADH + H+ + 2-C-methyl-D-erythritol2-4-cyclodiphosphate -> H2O + NAD + 1-Hydroxy-2-methyl-2-butenyl 4-diphosphate in the cytosol_0. MECDPDH, encoded by kb|g.1997.peg.1632.
- dATP + GMP <-> GDP + dADP in the cytosol_0. guanylate kinase (GMP:dATP), encoded by kb|g.1997.peg.1487.
- Glycerol-3-phosphate + fa6coa -> CoA + 1-isohexadecanoyl-sn-glycerol 3-phosphate in the cytosol_0. isohexadecanoyl-glycerol-3-phosphate O-acyltransferase (EC 2.3.1.15), encoded by (kb|g.1997.peg.670) and (kb|g.1997.peg.610).
- fa6coa + 1-isohexadecanoyl-sn-glycerol 3-phosphate -> CoA + 1,2-diisohexadecanoyl-sn-glycerol 3-phosphate in the cytosol_0. isohexadecanoyl-1-acylglycerol-3-phosphate O-acyltransferase (EC 2.3.1.51), encoded by kb|g.1997.peg.757.
- CTP + 1,2-diisohexadecanoyl-sn-glycerol 3-phosphate <-> PPi + CDP-1,2-diisohexadecanoylglycerol in the cytosol_0. isohexadecanoyl-phosphatidate cytidylyltransferase (EC 2.7.7.41), encoded by kb|g.1997.peg.1225.
- Glycerol-3-phosphate + CDP-1,2-diisohexadecanoylglycerol <-> CMP + Diisohexadecanoylphosphatidylglycerophosphate in the cytosol_0. isohexadecanoyl-CDPdiacylglycerol:sn-glycerol-3-phosphate 3-phosphatidyltransferase (EC 2.7.8.5), encoded by kb|g.1997.peg.1027.
- ATP + 1,2-Diisohexadecanoyl-sn-glycerol <-> ADP + 1,2-diisohexadecanoyl-sn-glycerol 3-phosphate in the cytosol_0. isohexadecanoyl-Diacylglycerol kinase (EC 2.7.1.107), encoded by kb|g.1997.peg.1404.
- H2O + AIR <-> 0.5 O2 + Phosphate + 2 H+ + Glycolaldehyde + Toxopyrimidine in the cytosol_0. 4-amino-5-hydroxymethyl-2-methylpyrimidine synthetase, encoded by kb|g.1997.peg.875.
- CO2 + Acetyl-CoA + H+ + Reducedferredoxin <-> CoA + Pyruvate + Oxidizedferredoxin in the cytosol_0. rxn05938 (EC 1.2.7.1), encoded by kb|g.1997.peg.1645.
- CO2 + Pyruvate + SHCHC -> 2-Oxoglutarate + H+ + Isochorismate in the cytosol_0. isochorismate:2-oxoglutarate:cyclodienyltransferase(decarboxylating, (EC 2.5.1.64, 4.1.1.71, 4.1.3.-), encoded by unknown gene.
- Glycerol-3-phosphate + Tetradecenoyl-ACP -> ACP + 1-tetradec-7-enoyl-sn-glycerol 3-phosphate in the cytosol_0. glycerol-3-phosphate acyltransferase (C14:1) (EC 2.3.1.15), encoded by (kb|g.1997.peg.670) and (kb|g.1997.peg.610).
- Tetradecenoyl-ACP + 1-tetradec-7-enoyl-sn-glycerol 3-phosphate -> ACP + 1,2-ditetradec-7-enoyl-sn-glycerol 3-phosphate in the cytosol_0. 1-tetradec-7-enoyl-sn-glycerol 3-phosphate O-acyltransferase (n-C14:1) (EC 2.3.1.51), encoded by kb|g.1997.peg.757.
- Glycerol-3-phosphate + Dodecanoyl-ACP -> ACP + 1-dodecanoyl-sn-glycerol 3-phosphate in the cytosol_0. glycerol-3-phosphate acyltransferase (C12:0) (EC 2.3.1.15), encoded by (kb|g.1997.peg.670) and (kb|g.1997.peg.610).
- Dodecanoyl-ACP + 1-dodecanoyl-sn-glycerol 3-phosphate -> ACP + 1,2-didodecanoyl-sn-glycerol 3-phosphate in the cytosol_0. 1-tetradecanoyl-sn-glycerol 3-phosphate O-acyltransferase (n-C12:0) (EC 2.3.1.51), encoded by kb|g.1997.peg.757.
- NAD + 3-Hydroxyisobutyrate <-> NADH + H+ + 3-Oxo-2-methylpropanoate in the cytosol_0. 3-Hydroxy-2-methylpropanoate:NAD+ oxidoreductase (EC 1.1.1.31), encoded by kb|g.1997.peg.1636.
- H2O + gly-pro-L -> Glycine + H+ + L-Proline in the cytosol_0. aminopeptidase, encoded by ((kb|g.1997.peg.1389) or (kb|g.1997.peg.834) or (kb|g.1997.peg.551) or (kb|g.1997.peg.48)) or (kb|g.1997.peg.1259).
- H2O + Ala-Leu -> L-Alanine + L-Leucine in the cytosol_0. aminopeptidase (EC 3.4.13.18), encoded by ((kb|g.1997.peg.1389) or (kb|g.1997.peg.834) or (kb|g.1997.peg.551) or (kb|g.1997.peg.48)) or (kb|g.1997.peg.1259).
- Glycerol-3-phosphate + fa1coa -> CoA + 1-isotetradecanoyl-sn-glycerol 3-phosphate in the cytosol_0. isotetradecanoyl-glycerol-3-phosphate O-acyltransferase (EC 2.3.1.15), encoded by (kb|g.1997.peg.670) and (kb|g.1997.peg.610).
- fa1coa + 1-isotetradecanoyl-sn-glycerol 3-phosphate -> CoA + 1,2-diisotetradecanoyl-sn-glycerol 3-phosphate in the cytosol_0. isotetradecanoyl-1-acylglycerol-3-phosphate O-acyltransferase (EC 2.3.1.51), encoded by kb|g.1997.peg.757.
- NADPH + H+ + 6-methyl-3-oxo-heptanoyl-ACP <-> NADP + 6-methyl-3-hydroxy-heptanoyl-ACP in the cytosol_0. 6-methyl-3-oxo-heptanoyl-ACP:NADP+ oxidoreductase (EC 1.1.1.0), encoded by kb|g.1997.peg.181.
- Glycerol-3-phosphate + Hexadecenoyl-ACP -> ACP + 1-hexadec-9-enoyl-sn-glycerol 3-phosphate in the cytosol_0. glycerol-3-phosphate acyltransferase (C16:1) (EC 2.3.1.15), encoded by (kb|g.1997.peg.670) and (kb|g.1997.peg.610).
- Hexadecenoyl-ACP + 1-hexadec-9-enoyl-sn-glycerol 3-phosphate -> ACP + 1,2-dihexadec-9-enoyl-sn-glycerol 3-phosphate in the cytosol_0. 1-hexadec-7-enoyl-sn-glycerol 3-phosphate O-acyltransferase (n-C16:1) (EC 2.3.1.51), encoded by kb|g.1997.peg.757.
- ATP + H2CO3 + Holo-[carboxylase] <-> ADP + Phosphate + H+ + Carboxybiotin-carboxyl-carrier protein in the cytosol_0. biotin-carboxyl-carrier-protein:carbon-dioxide ligase (ADP-forming) (EC 6.3.4.14), encoded by unknown genes and (kb|g.1997.peg.1638) and (kb|g.1997.peg.1638).
- Acetyl-CoA + Spermidine -> CoA + H+ + N8-Acetylspermidine in the cytosol_0. Spermidine acetyltransferase (N8) (EC 2.3.1.57), encoded by kb|g.1997.peg.273.
- NADH + H+ + (2E)-Decenoyl-CoA -> NAD + Decanoyl-CoA in the cytosol_0. acyl-CoA dehydrogenase (decanoyl-CoA), encoded by (kb|g.1997.peg.1694) or (kb|g.1997.peg.1447) or (kb|g.1997.peg.1106).
- O2 + 2 2-Methylbutyryl-CoA -> 2 H2O + 2 Tiglyl-CoA in the cytosol_0. (S)-2-methylbutanoyl-CoA:oxygen 2,3-oxidoreductase (EC 1.3.99.2), encoded by (kb|g.1997.peg.1694) or (kb|g.1997.peg.1447) or (kb|g.1997.peg.1106).
- H2O + 5-Hydroxyisourate -> CO2 + (R)-Allantoin in the cytosol_0. rxn04132, encoded by unknown gene.
- H2O + 5-Hydroxyisourate -> CO2 + Allantoin in the cytosol_0. rxn04133, encoded by unknown gene.
- O2 + 2 2-Octaprenylphenol -> 2 2-Octaprenyl-6-hydroxyphenol in the cytosol_0. 2-octaprenylphenol hydroxylase, encoded by unknown gene.
- O2 + 2-Octaprenyl-6-methoxyphenol -> H2O + 2-Octaprenyl-6-methoxy-1,4-benzoquinone in the cytosol_0. 2-octaprenyl-6-methoxyphenol hydroxylase, encoded by unknown gene.
- UDP-glucose + 1,2-Diacyl-sn-glycerol dioctadecanoyl -> UDP + Monoglucosyl-1,2 distearoylglycerol in the cytosol_0. stearoyl-UDP-glucosyltransferase (monoglucosyl), encoded by unknown gene.
- UDP-glucose + Monoglucosyl-1,2 distearoylglycerol -> UDP + Diglucosyl-1,2 distearoylglycerol in the cytosol_0. stearoyl-UDP-glucosyltransferase (diglucosyl), encoded by unknown gene.
- 24 CDPglycerol + Diglucosyl-1,2 distearoylglycerol -> 24 CMP + Stearoyllipoteichoic acid (n=24), linked, unsubstituted in the cytosol_0. stearoyl-lipoteichoic acid synthesis (n=24), linked, unsubstituted (EC 2.7.8.12), encoded by unknown gene.
- 24 UDP-glucose + Stearoyllipoteichoic acid (n=24), linked, unsubstituted -> 24 UDP + Stearoyllipoteichoic acid (n=24), linked, glucose substituted in the cytosol_0. stearoyl-lipoteichoic acid synthesis (n=24), linked, glucose substituted (EC 2.4.1.52), encoded by unknown gene.
- 24 UDP-N-acetylglucosamine + Stearoyllipoteichoic acid (n=24), linked, unsubstituted -> 24 UDP + Stearoyllipoteichoic acid (n=24), linked, N-acetyl-D-glucosamine in the cytosol_0. stearoyl-lipoteichoic acid synthesis (n=24), linked, N-acetylglucosamine substituted (EC 2.7.8.-), encoded by unknown gene.
- 24 ATP + 24 D-Alanine + Stearoyllipoteichoic acid (n=24), linked, unsubstituted -> 24 PPi + 24 AMP + Stearoyllipoteichoic acid (n=24), linked, D-alanine substituted in the cytosol_0. stearoyl-lipoteichoic acid synthesis (n=24), unlinked, D-alanine substituted, encoded by unknown gene.
- H2O + Adenosine 3-5-bisphosphate -> Phosphate + AMP + H+ in the cytosol_0. Adenosine 3',5'-bisphosphate 3'(2')-phosphohydrolase (EC 3.1.3.7), encoded by unknown gene.
- 45 CDPglycerol + N-Acetyl-beta-D-mannosaminyl-1,4-N-acetyl-D- glucosaminyldiphosphoundecaprenol -> 45 CMP + Prenol-45n teichoic acid in the cytosol_0. CDP-glycerol:poly(glycerophosphate) glycerophosphotransferase (EC 2.7.8.12), encoded by unknown gene.
- 45 UDP-glucose + Prenol-45n teichoic acid -> 45 UDP + Prenol-45n teichoic acid-glucose substituted in the cytosol_0. Poly(glycerol-phosphate) alpha-glucosyltransferase (EC 2.4.1.52), encoded by unknown gene.
- 45 ATP + 45 D-Alanine + Prenol-45n teichoic acid -> 45 PPi + 45 AMP + Prenol-45n teichoic acid-alanine substituted in the cytosol_0. D-alanine-poly(phosphoribitol) ligase (EC 6.1.1.13), encoded by unknown gene.
- UDP-glucose + 1,2-Dianteisoheptadecanoyl-sn-glycerol -> UDP + Monoglucosyl-1,2 dianteisoheptadecanoylglycerol in the cytosol_0. anteisoheptadecanoyl-UDP-glucosyltransferase (monoglucosyl), encoded by unknown gene.
- UDP-glucose + Monoglucosyl-1,2 dianteisoheptadecanoylglycerol -> UDP + Diglucosyl-1,2 dianteisoheptadecanoylglycerol in the cytosol_0. anteisoheptadecanoyl-UDP-glucosyltransferase (diglucosyl), encoded by unknown gene.
- 24 CDPglycerol + Diglucosyl-1,2 dianteisoheptadecanoylglycerol -> 24 CMP + Anteisoheptadecanoyllipoteichoic acid (n=24), linked, unsubstituted in the cytosol_0. anteisoheptadecanoyl-lipoteichoic acid synthesis (n=24), linked, unsubstituted (EC 2.7.8.12), encoded by unknown gene.
- 24 UDP-glucose + Anteisoheptadecanoyllipoteichoic acid (n=24), linked, unsubstituted -> 24 UDP + Anteisoheptadecanoyllipoteichoic acid (n=24), linked, glucose substituted in the cytosol_0. anteisoheptadecanoyl-lipoteichoic acid synthesis (n=24), linked, glucose substituted (EC 2.4.1.52), encoded by unknown gene.
- 24 UDP-N-acetylglucosamine + Anteisoheptadecanoyllipoteichoic acid (n=24), linked, unsubstituted -> 24 UDP + Anteisoheptadecanoyllipoteichoic acid (n=24), linked, N-acetyl-D-glucosamine in the cytosol_0. anteisoheptadecanoyl-lipoteichoic acid synthesis (n=24), linked, N-acetylglucosamine substituted (EC 2.7.8.-), encoded by unknown gene.
- 24 ATP + 24 D-Alanine + Anteisoheptadecanoyllipoteichoic acid (n=24), linked, unsubstituted -> 24 PPi + 24 AMP + Anteisoheptadecanoyllipoteichoic acid (n=24), linked, D-alanine substituted in the cytosol_0. anteisoheptadecanoyl-lipoteichoic acid synthesis (n=24), unlinked, D-alanine substituted, encoded by unknown gene.
- UDP-glucose + 1,2-Diisoheptadecanoyl-sn-glycerol -> UDP + Monoglucosyl-1,2 diisoheptadecanoylglycerol in the cytosol_0. isoheptadecanoyl-UDP-glucosyltransferase (monoglucosyl), encoded by unknown gene.
- UDP-glucose + Monoglucosyl-1,2 diisoheptadecanoylglycerol -> UDP + Diglucosyl-1,2 diisoheptadecanoylglycerol in the cytosol_0. isoheptadecanoyl-UDP-glucosyltransferase (diglucosyl), encoded by unknown gene.
- 24 CDPglycerol + Diglucosyl-1,2 diisoheptadecanoylglycerol -> 24 CMP + Isoheptadecanoyllipoteichoic acid (n=24), linked, unsubstituted in the cytosol_0. isoheptadecanoyl-lipoteichoic acid synthesis (n=24), linked, unsubstituted (EC 2.7.8.12), encoded by unknown gene.
- 24 ATP + 24 D-Alanine + Isoheptadecanoyllipoteichoic acid (n=24), linked, unsubstituted -> 24 PPi + 24 AMP + Isoheptadecanoyllipoteichoic acid (n=24), linked, D-alanine substituted in the cytosol_0. isoheptadecanoyl-lipoteichoic acid synthesis (n=24), unlinked, D-alanine substituted, encoded by unknown gene.
- 24 UDP-glucose + Isoheptadecanoyllipoteichoic acid (n=24), linked, unsubstituted -> 24 UDP + Isoheptadecanoyllipoteichoic acid (n=24), linked, glucose substituted in the cytosol_0. isoheptadecanoyl-lipoteichoic acid synthesis (n=24), linked, glucose substituted (EC 2.4.1.52), encoded by unknown gene.
- 24 UDP-N-acetylglucosamine + Isoheptadecanoyllipoteichoic acid (n=24), linked, unsubstituted -> 24 UDP + Isoheptadecanoyllipoteichoic acid (n=24), linked, N-acetyl-D-glucosamine in the cytosol_0. isoheptadecanoyl-lipoteichoic acid synthesis (n=24), linked, N-acetylglucosamine substituted (EC 2.7.8.-), encoded by unknown gene.
- H2O + 30 UDP-glucose + 30 UDP-N-acetyl-D-galactosamine -> 30 UDP + 30 UMP + tcam in the cytosol_0. TECA4S, encoded by unknown gene.
- 2 Phosphate + 2 H+ + Maltose -> H2O + 2 Glucose-1-phosphate in the cytosol_0. alpha-D-Glucose-1-phosphate:alpha-D-glucose-1-phosphate (EC 2.4.1.139), encoded by unknown gene.
- Phosphate + H+ + Glycogen <-> Glucose-1-phosphate + glycogen(n-1) in the cytosol_0. cpd00155 phosphorylase, encoded by (kb|g.1997.peg.979) or (kb|g.1997.peg.828).
- ADPglucose + glycogen(n-1) <-> ADP + Glycogen in the cytosol_0. glycogen synthase (ADPGlc) (EC 2.4.1.21), encoded by kb|g.1997.peg.981.
- S-Adenosyl-L-methionine + Tetrahydropteroyltri-L-glutamate -> S-Adenosyl-homocysteine + H+ + 5-Methyltetrahydropteroyltri-L-glutamate in the cytosol_0. Methyltransferase (EC 2.1.1.-), encoded by kb|g.1997.peg.1142.
- S-Adenosyl-homocysteine + H+ + Menaquinone 7 -> S-Adenosyl-L-methionine + 2dmmq7 in the cytosol_0. S-adenosylmethione:2-demthylmenaquinone methyltransferase (menaquinone 7), encoded by unknown gene.
- S-Adenosyl-L-methionine + 2-Demethylmenaquinone 8 -> S-Adenosyl-homocysteine + H+ + Menaquinone 8 in the cytosol_0. S-adenosylmethione:2-demethylmenaquinone methyltransferase, encoded by kb|g.1997.peg.1043.
- S-Dihydroorotate + Menaquinone 8 -> Orotate + Menaquinol 8 in the cytosol_0. dihydroorotic acid (menaquinone-8) (EC 1.3.3.1), encoded by (kb|g.1997.peg.1596) and (kb|g.1997.peg.1701).
- NADH + CO2 + PPi + 2dmmq7 -> NAD + 1-4-Dihydroxy-2-naphthoate + all-trans-Heptaprenyl diphosphate in the cytosol_0. DHNAOT7, encoded by unknown gene.
- CoA + 1-4-Dihydroxy-2-naphthoate -> Succinylbenzoyl-CoA in the cytosol_0. O-Succinylbenzoyl-CoA 1,4-dihydroxy-2-naphthoate-lyase (EC 4.1.3.36), encoded by unknown gene.
- Isopentenyldiphosphate + all-trans-Heptaprenyl diphosphate -> PPi + Farnesylfarnesylgeraniol in the cytosol_0. rxn12008 (EC 2.5.1.-), encoded by unknown gene.